Biosynthesis of cofactors - Brucella melitensis bv. 1 16M (part 1 of 2)
KEGG pathway bmel01240
Organism: Brucella melitensis bv. 1 16M (Prokaryotes > Bacteria > Alphaproteobacteria > Brucella)
Derived from the reference map by orthology, which does not show that the pathway is active here.
Class: Pathway map

Tetrahydrofolate biosynthesis, GTP => THF (module M00126, complete in this genome):
1) GTP => Formamidopyrimidine nucleoside triphosphate. GTP + H2O <=> Formamidopyrimidine nucleoside triphosphate (R00428, EC 3.5.4.16). Catalysed by GTP cyclohydrolase IA: folE (DK63_512).
2) Formamidopyrimidine nucleoside triphosphate => 2,5-Diaminopyrimidine nucleoside triphosphate. Formamidopyrimidine nucleoside triphosphate + H2O <=> 2,5-Diaminopyrimidine nucleoside triphosphate + Formate (R05046, EC 3.5.4.16). Catalysed by GTP cyclohydrolase IA: folE.
3) 2,5-Diaminopyrimidine nucleoside triphosphate <=> 2,5-Diamino-6-(5'-triphosphoryl-3',4'-trihydroxy-2'-oxopentyl)-amino-4-oxopyrimidine (R05048, EC 3.5.4.16). Catalysed by GTP cyclohydrolase IA: folE.
4) 2,5-Diamino-6-(5'-triphosphoryl-3',4'-trihydroxy-2'-oxopentyl)-amino-4-oxopyrimidine => 7,8-Dihydroneopterin 3'-triphosphate. 7,8-Dihydroneopterin 3'-triphosphate + H2O <=> 2,5-Diamino-6-(5'-triphosphoryl-3',4'-trihydroxy-2'-oxopentyl)-amino-4-oxopyrimidine (R04639, EC 3.5.4.16). Catalysed by GTP cyclohydrolase IA: folE.
5) 7,8-Dihydroneopterin 3'-triphosphate => Dihydroneopterin phosphate. Reaction R04638. No gene is listed for this step.
6) Dihydroneopterin phosphate => 7,8-Dihydroneopterin. Reaction R04621. No gene is listed for this step.
- Alternative to steps 5-6: 7,8-Dihydroneopterin 3'-triphosphate => 7,8-Dihydroneopterin. 7,8-Dihydroneopterin 3'-triphosphate + 3 H2O <=> 7,8-Dihydroneopterin + 3 Orthophosphate (R04620, EC 3.1.3.1). Catalysed by alkaline phosphatase: phoA (DK63_633).
7) 7,8-Dihydroneopterin => 6-(Hydroxymethyl)-7,8-dihydropterin. 7,8-Dihydroneopterin <=> Glycolaldehyde + 6-(Hydroxymethyl)-7,8-dihydropterin (R03504, EC 4.1.2.25). Catalysed by 7,8-dihydroneopterin aldolase/epimerase/oxygenase: folB (DK63_467).
8) 6-(Hydroxymethyl)-7,8-dihydropterin => 6-Hydroxymethyl-7,8-dihydropterin diphosphate. ATP + 6-(Hydroxymethyl)-7,8-dihydropterin <=> AMP + 6-Hydroxymethyl-7,8-dihydropterin diphosphate (R03503, EC 2.7.6.3). Catalysed by 2-amino-4-hydroxy-6-hydroxymethyldihydropteridine diphosphokinase: folK (DK63_468).
9) From the product of step 7: 6-(Hydroxymethyl)-7,8-dihydropterin => Dihydropteroate. 6-(Hydroxymethyl)-7,8-dihydropterin + 4-Aminobenzoate <=> Dihydropteroate + H2O (R03066, EC 2.5.1.15). Catalysed by dihydropteroate synthase: folP (DK63_466).
10) From the product of step 8: 6-Hydroxymethyl-7,8-dihydropterin diphosphate => Dihydropteroate. 6-Hydroxymethyl-7,8-dihydropterin diphosphate + 4-Aminobenzoate <=> Diphosphate + Dihydropteroate (R03067, EC 2.5.1.15). Catalysed by dihydropteroate synthase: folP.
11) Dihydropteroate => Dihydrofolate. ATP + Dihydropteroate + L-Glutamate <=> ADP + Orthophosphate + Dihydrofolate (R02237, EC 6.3.2.12, 6.3.2.17). Catalysed by dihydrofolate synthase / folylpolyglutamate synthase: folC (DK63_1470).
12) Dihydrofolate <=> Tetrahydrofolate. Tetrahydrofolate + NAD+ <=> Dihydrofolate + NADH + H+ (R00936, EC 1.5.1.3). Catalysed by dihydrofolate reductase: DK63_816. Alternatively: Tetrahydrofolate + NADP+ <=> Dihydrofolate + NADPH + H+ (R00939, EC 1.5.1.3). Catalysed by dihydrofolate reductase: DK63_816.

Pyrimidine ribonucleotide biosynthesis, UMP => UDP/UTP,CDP/CTP (module M00052, complete in this genome):
1) UMP <=> UDP. ATP + UMP <=> ADP + UDP (R00158, EC 2.7.4.22). Catalysed by uridylate kinase: pyrH (DK63_595).
2) UDP <=> UTP. ATP + UDP <=> ADP + UTP (R00156, EC 2.7.4.6). Catalysed by nucleoside-diphosphate kinase: DK63_149.
3) UTP => CTP. ATP + UTP + Ammonia <=> ADP + Orthophosphate + CTP (R00571, EC 6.3.4.2). Catalysed by CTP synthase: pyrG (DK63_571). Alternatively: ATP + UTP + L-Glutamine + H2O <=> ADP + Orthophosphate + CTP + L-Glutamate (R00573, EC 6.3.4.2). Catalysed by CTP synthase: pyrG.
4) CTP <=> CDP. ATP + CDP <=> ADP + CTP (R00570, EC 2.7.4.6). Catalysed by nucleoside-diphosphate kinase: DK63_149.

Coenzyme A biosynthesis, pantothenate => CoA (module M00120, complete in this genome):
1) Pantothenate => D-4'-Phosphopantothenate. ATP + Pantothenate <=> ADP + D-4'-Phosphopantothenate (R03018, EC 2.7.1.33). Catalysed by type I pantothenate kinase: coaA (DK63_1454).
2) D-4'-Phosphopantothenate => (R)-4'-Phosphopantothenoyl-L-cysteine. CTP + D-4'-Phosphopantothenate + L-Cysteine <=> CMP + Diphosphate + (R)-4'-Phosphopantothenoyl-L-cysteine (R04231, EC 6.3.2.5). Catalysed by phosphopantothenoylcysteine decarboxylase / phosphopantothenate---cysteine ligase: coaBC (DK63_3005).
3) (R)-4'-Phosphopantothenoyl-L-cysteine => Pantetheine 4'-phosphate. (R)-4'-Phosphopantothenoyl-L-cysteine <=> Pantetheine 4'-phosphate + CO2 (R03269, EC 4.1.1.36). Catalysed by phosphopantothenoylcysteine decarboxylase / phosphopantothenate---cysteine ligase: coaBC.
4) Pantetheine 4'-phosphate => Dephospho-CoA. ATP + Pantetheine 4'-phosphate <=> Diphosphate + Dephospho-CoA (R03035, EC 2.7.7.3). Catalysed by pantetheine-phosphate adenylyltransferase: coaD (DK63_535).
5) Dephospho-CoA => CoA. ATP + Dephospho-CoA <=> ADP + CoA (R00130, EC 2.7.1.24). Catalysed by dephospho-CoA kinase: coaE (DK63_1437).

Biotin biosynthesis, pimeloyl-ACP/CoA => biotin (module M00123, complete in this genome):
1) Pimeloyl-[acyl-carrier protein] => 8-Amino-7-oxononanoate. Pimeloyl-[acyl-carrier protein] + L-Alanine <=> 8-Amino-7-oxononanoate + Acyl-carrier protein + CO2 (R10124, EC 2.3.1.47). Catalysed by 8-amino-7-oxononanoate synthase: DK63_2471.
2) New starting compound: Pimeloyl-CoA => 8-Amino-7-oxononanoate. Pimeloyl-CoA + L-Alanine <=> 8-Amino-7-oxononanoate + CoA + CO2 (R03210, EC 2.3.1.47). Catalysed by 8-amino-7-oxononanoate synthase: DK63_2471.
3) 8-Amino-7-oxononanoate => 7,8-Diaminononanoate. S-Adenosyl-L-methionine + 8-Amino-7-oxononanoate <=> S-Adenosyl-4-methylthio-2-oxobutanoate + 7,8-Diaminononanoate (R03231, EC 2.6.1.62). Catalysed by adenosylmethionine---8-amino-7-oxononanoate aminotransferase: bioA (DK63_2469).
4) 7,8-Diaminononanoate => Dethiobiotin. ATP + 7,8-Diaminononanoate + CO2 <=> ADP + Orthophosphate + Dethiobiotin (R03182, EC 6.3.3.3). Catalysed by dethiobiotin synthetase: bioD (DK63_2470).
5) Dethiobiotin => Biotin. Dethiobiotin + Sulfur donor + 2 S-Adenosyl-L-methionine + 2 e- + 2 H+ <=> Biotin + 2 L-Methionine + 2 5'-Deoxyadenosine (R01078, EC 2.8.1.6). Catalysed by biotin synthase: bioB (DK63_2472).

Molybdenum cofactor biosynthesis, GTP => molybdenum cofactor (module M00880, complete in this genome):
1) GTP => (8S)-3',8-Cyclo-7,8-dihydroguanosine 5'-triphosphate. GTP + S-Adenosyl-L-methionine + Reduced acceptor <=> (8S)-3',8-Cyclo-7,8-dihydroguanosine 5'-triphosphate + 5'-Deoxyadenosine + L-Methionine + Acceptor (R09394, EC 4.1.99.22). Catalysed by GTP 3',8-cyclase: moaA (DK63_396).
2) (8S)-3',8-Cyclo-7,8-dihydroguanosine 5'-triphosphate => Precursor Z. (8S)-3',8-Cyclo-7,8-dihydroguanosine 5'-triphosphate + H2O <=> Precursor Z + Diphosphate (R11372, EC 4.6.1.17). Catalysed by cyclic pyranopterin monophosphate synthase: moaC (DK63_578).
3) Precursor Z => Molybdopterin. Precursor Z + 2 Thiocarboxy-[sulfur-carrier protein] <=> Molybdopterin + 2 Sulfur-carrier protein (R09395, EC 2.8.1.12). Catalysed by molybdopterin synthase catalytic subunit: DK63_151.
4) Molybdopterin => Adenylated molybdopterin. ATP + Molybdopterin <=> Diphosphate + Adenylated molybdopterin (R09726, EC 2.7.7.75). Catalysed by molybdopterin adenylyltransferase: mog (DK63_2474).
5) Adenylated molybdopterin => Molybdoenzyme molybdenum cofactor. Adenylated molybdopterin + Molybdate <=> Molybdoenzyme molybdenum cofactor + AMP + H2O (R09735, EC 2.10.1.1). Catalysed by molybdopterin molybdotransferase: DK63_579.

Adenine ribonucleotide biosynthesis, IMP => ADP,ATP (module M00049, complete in this genome):
1) IMP => N6-(1,2-Dicarboxyethyl)-AMP. GTP + IMP + L-Aspartate <=> GDP + Orthophosphate + N6-(1,2-Dicarboxyethyl)-AMP (R01135, EC 6.3.4.4). Catalysed by adenylosuccinate synthase: purA (DK63_1083).
2) N6-(1,2-Dicarboxyethyl)-AMP => AMP. N6-(1,2-Dicarboxyethyl)-AMP <=> Fumarate + AMP (R01083, EC 4.3.2.2). Catalysed by adenylosuccinate lyase: purB (DK63_297).
3) AMP => ADP. ATP + AMP <=> 2 ADP (R00127, EC 2.7.4.3). Catalysed by adenylate kinase: DK63_180, DK63_644.
4) ADP => ATP. ATP + NDP <=> ADP + Nucleoside triphosphate (R00331, EC 2.7.4.6). Catalysed by nucleoside-diphosphate kinase: DK63_149.

Lipoic acid biosynthesis, plants and bacteria, octanoyl-ACP => dihydrolipoyl-E2/H (module M00881, complete in this genome):
1) Octanoyl-[acp] => [Lipoyl-carrier protein E2]-N6-octanoyl-L-lysine. Octanoyl-[acp] + Lipoyl-carrier protein E2 <=> [Lipoyl-carrier protein E2]-N6-octanoyl-L-lysine + Acyl-carrier protein (R12427, EC 2.3.1.181). Catalysed by lipoyl(octanoyl) transferase: lipB (DK63_2564).
2) [Lipoyl-carrier protein E2]-N6-octanoyl-L-lysine => Enzyme N6-(dihydrolipoyl)lysine. [Lipoyl-carrier protein E2]-N6-octanoyl-L-lysine + [Fe-S] cluster scaffold protein carrying a [4Fe-4S]2+ cluster + 2 S-Adenosyl-L-methionine + 2 Reduced [2Fe-2S] ferredoxin + 8 H+ <=> Enzyme N6-(dihydrolipoyl)lysine + [Fe-S] cluster scaffold protein + 2 Hydrogen sulfide + 4 Fe2+ + 2 L-Methionine + 2 5'-Deoxyadenosine + 2 Oxidized [2Fe-2S] ferredoxin (R12423, EC 2.8.1.8). Catalysed by lipoyl synthase: lipA (DK63_562).
3) From the substrate of step 1: Octanoyl-[acp] => [Glycine cleavage system H]-N6-octanoyl-L-lysine. Octanoyl-[acp] + Glycine cleavage system H <=> [Glycine cleavage system H]-N6-octanoyl-L-lysine + Acyl-carrier protein (R12428, EC 2.3.1.181). Catalysed by lipoyl(octanoyl) transferase: lipB.
4) [Glycine cleavage system H]-N6-octanoyl-L-lysine => Dihydrolipoylprotein. [Glycine cleavage system H]-N6-octanoyl-L-lysine + [Fe-S] cluster scaffold protein carrying a [4Fe-4S]2+ cluster + 2 S-Adenosyl-L-methionine + 2 Reduced [2Fe-2S] ferredoxin + 8 H+ <=> Dihydrolipoylprotein + [Fe-S] cluster scaffold protein + 2 Hydrogen sulfide + 4 Fe2+ + 2 L-Methionine + 2 5'-Deoxyadenosine + 2 Oxidized [2Fe-2S] ferredoxin (R12424, EC 2.8.1.8). Catalysed by lipoyl synthase: lipA.

Glutathione biosynthesis, glutamate => glutathione (module M00118, complete in this genome):
1) L-Glutamate => gamma-L-Glutamyl-L-cysteine. ATP + L-Glutamate + L-Cysteine <=> ADP + Orthophosphate + gamma-L-Glutamyl-L-cysteine (R00894, EC 6.3.2.2). Catalysed by glutamate---cysteine ligase: DK63_2716.
2) gamma-L-Glutamyl-L-cysteine => Glutathione. ATP + gamma-L-Glutamyl-L-cysteine + Glycine <=> ADP + Orthophosphate + Glutathione (R00497, EC 6.3.2.3). Catalysed by glutathione synthase: gshB (DK63_1495).

Cobalamin biosynthesis, anaerobic, uroporphyrinogen III => sirohydrochlorin => cobyrinate a,c-diamide (module M00924, partly present):
1) Uroporphyrinogen III => Precorrin 2. 2 S-Adenosyl-L-methionine + Uroporphyrinogen III <=> 2 S-Adenosyl-L-homocysteine + Precorrin 2 (R03194, EC 2.1.1.107). Catalysed by uroporphyrin-III C-methyltransferase / precorrin-2 dehydrogenase / sirohydrochlorin ferrochelatase: cobA (DK63_1717); uroporphyrin-III C-methyltransferase: cobA (DK63_723).
2) Precorrin 2 => Sirohydrochlorin. Precorrin 2 + NAD+ <=> Sirohydrochlorin + NADH + H+ (R03947, EC 1.3.1.76). Catalysed by uroporphyrin-III C-methyltransferase / precorrin-2 dehydrogenase / sirohydrochlorin ferrochelatase: cobA.
3) Sirohydrochlorin => Cobalt-sirohydrochlorin. Reaction R05807. No gene is listed for this step.
4) Cobalt-sirohydrochlorin => Cobalt-factor III. Cobalt-sirohydrochlorin + S-Adenosyl-L-methionine <=> Cobalt-factor III + S-Adenosyl-L-homocysteine (R05808, EC 2.1.1.151). Catalysed by precorrin-2/cobalt-factor-2 C20-methyltransferase: cobI (DK63_714).
5) Cobalt-factor III => Cobalt-precorrin 4. S-Adenosyl-L-methionine + Cobalt-factor III + Reduced acceptor <=> S-Adenosyl-L-homocysteine + Cobalt-precorrin 4 + Acceptor (R11580, EC 2.1.1.272). Catalysed by precorrin-3B C17-methyltransferase / cobalt-factor III methyltransferase: DK63_728; cobalt-precorrin 5A hydrolase / cobalt-factor III methyltransferase / precorrin-3B C17-methyltransferase: cobJ (DK63_715).
6) Cobalt-precorrin 4 => Cobalt-precorrin 5A. Cobalt-precorrin 4 + S-Adenosyl-L-methionine <=> Cobalt-precorrin 5A + S-Adenosyl-L-homocysteine (R05810, EC 2.1.1.271). Catalysed by precorrin-4/cobalt-precorrin-4 C11-methyltransferase: cobM (DK63_726).
7) Cobalt-precorrin 5A => Cobalt-precorrin 5B. Cobalt-precorrin 5A + H2O <=> Cobalt-precorrin 5B + Acetaldehyde (R07772, EC 3.7.1.12). Catalysed by cobalt-precorrin 5A hydrolase / cobalt-factor III methyltransferase / precorrin-3B C17-methyltransferase: cobJ.
8) Cobalt-precorrin 5B => Cobalt-precorrin 6. Cobalt-precorrin 5B + S-Adenosyl-L-methionine <=> Cobalt-precorrin 6 + S-Adenosyl-L-homocysteine (R07773, EC 2.1.1.195). Catalysed by cobalt-precorrin-5B (C1)-methyltransferase: DK63_725.
9) Cobalt-precorrin 6 => Cobalt-dihydro-precorrin 6. Cobalt-precorrin 6 + NADH + H+ <=> Cobalt-dihydro-precorrin 6 + NAD+ (R05812, EC 1.3.1.106). Catalysed by precorrin-6A/cobalt-precorrin-6A reductase: DK63_727.
10) Cobalt-dihydro-precorrin 6 => Cobalt-precorrin 7. Cobalt-dihydro-precorrin 6 + S-Adenosyl-L-methionine <=> Cobalt-precorrin 7 + S-Adenosyl-L-homocysteine + CO2 (R07774, EC 2.1.1.196). Catalysed by precorrin-6B C5,15-methyltransferase / cobalt-precorrin-6B C5,C15-methyltransferase: cbiT (DK63_711).
11) Cobalt-precorrin 7 => Cobalt-precorrin 8. Cobalt-precorrin 7 + S-Adenosyl-L-methionine <=> Cobalt-precorrin 8 + S-Adenosyl-L-homocysteine (R07775, EC 2.1.1.289). Catalysed by precorrin-6B C5,15-methyltransferase / cobalt-precorrin-6B C5,C15-methyltransferase: cbiT.
12) Cobalt-precorrin 8 <=> Cobyrinate (R05814, EC 5.4.99.60). Catalysed by precorrin-8X/cobalt-precorrin-8 methylmutase: DK63_713.
13) Cobyrinate => Cob(II)yrinate a,c diamide. Cobyrinate + 2 L-Glutamine + 2 ATP + 2 H2O <=> Cob(II)yrinate a,c diamide + 2 L-Glutamate + 2 ADP + 2 Orthophosphate (R05815, EC 6.3.5.11). Catalysed by cobyrinic acid a,c-diamide synthase: cobB (DK63_722).

Heme biosynthesis, plants and bacteria, glutamate => heme (module M00121, partly present):
1) L-Glutamate => L-Glutamyl-tRNA(Glu). tRNA(Glu) + L-Glutamate + ATP <=> L-Glutamyl-tRNA(Glu) + Diphosphate + AMP (R05578, EC 6.1.1.17). Catalysed by glutamyl-tRNA synthetase: gltX (DK63_454), gltX (DK63_583).
2) L-Glutamyl-tRNA(Glu) => (S)-4-Amino-5-oxopentanoate. Reaction R04109. No gene is listed for this step.
3) (S)-4-Amino-5-oxopentanoate => 5-Aminolevulinate. 5-Aminolevulinate <=> (S)-4-Amino-5-oxopentanoate (R02272, EC 5.4.3.8). Catalysed by glutamate-1-semialdehyde 2,1-aminomutase: DK63_2414, DK63_3023.
4) 5-Aminolevulinate => Porphobilinogen. 2 5-Aminolevulinate <=> Porphobilinogen + 2 H2O (R00036, EC 4.2.1.24). Catalysed by porphobilinogen synthase: hemB (DK63_213).
5) Porphobilinogen => Hydroxymethylbilane. 4 Porphobilinogen + H2O <=> Hydroxymethylbilane + 4 Ammonia (R00084, EC 2.5.1.61). Catalysed by hydroxymethylbilane synthase: hemC (DK63_1260).
6) Hydroxymethylbilane => Uroporphyrinogen III. Hydroxymethylbilane <=> Uroporphyrinogen III + H2O (R03165, EC 4.2.1.75). Catalysed by uroporphyrinogen-III synthase: DK63_1259.
7) Uroporphyrinogen III => Coproporphyrinogen III. Uroporphyrinogen III <=> Coproporphyrinogen III + 4 CO2 (R03197, EC 4.1.1.37). Catalysed by uroporphyrinogen decarboxylase: hemE (DK63_1433).
8) Coproporphyrinogen III => Protoporphyrinogen IX. Coproporphyrinogen III + Oxygen <=> Protoporphyrinogen IX + 2 CO2 + 2 H2O (R03220, EC 1.3.3.3). Catalysed by coproporphyrinogen III oxidase: DK63_956. Alternatively: Coproporphyrinogen III + 2 S-Adenosyl-L-methionine <=> Protoporphyrinogen IX + 2 CO2 + 2 L-Methionine + 2 5'-Deoxyadenosine (R06895, EC 1.3.98.3). Catalysed by oxygen-independent coproporphyrinogen III oxidase: hemN (DK63_112), hemN (DK63_3149).
9) Protoporphyrinogen IX => Protoporphyrin. Protoporphyrinogen IX + 3 Acceptor <=> Protoporphyrin + 3 Reduced acceptor (R12605, EC 1.3.99.-). Catalysed by protoporphyrinogen IX oxidase: DK63_1432.
10) Protoporphyrin => Heme. Protoporphyrin + Fe2+ <=> Heme + 2 H+ (R00310, EC 4.98.1.1). Catalysed by protoporphyrin/coproporphyrin ferrochelatase: hemH (DK63_2101).

Cobalamin biosynthesis, aerobic, uroporphyrinogen III => precorrin 2 => cobyrinate a,c-diamide (module M00925, partly present):
1) Uroporphyrinogen III => Precorrin 2. Reaction R03194 (cobA), as in step 1 of module M00924.
2) Precorrin 2 => Precorrin 3A. S-Adenosyl-L-methionine + Precorrin 2 <=> S-Adenosyl-L-homocysteine + Precorrin 3A + H+ (R03948, EC 2.1.1.130). Catalysed by precorrin-2/cobalt-factor-2 C20-methyltransferase: cobI.
3) Precorrin 3A => Precorrin 3B. Precorrin 3A + Oxygen + NADH + H+ <=> Precorrin 3B + NAD+ + H2O (R05217, EC 1.14.13.83). Catalysed by precorrin-3B synthase: cobG (DK63_712).
4) Precorrin 3B => Precorrin 4. S-Adenosyl-L-methionine + Precorrin 3B <=> S-Adenosyl-L-homocysteine + Precorrin 4 (R05180, EC 2.1.1.131). Catalysed by precorrin-3B C17-methyltransferase / cobalt-factor III methyltransferase: DK63_728; cobalt-precorrin 5A hydrolase / cobalt-factor III methyltransferase / precorrin-3B C17-methyltransferase: cobJ.
5) Precorrin 4 => Precorrin 5. S-Adenosyl-L-methionine + Precorrin 4 <=> S-Adenosyl-L-homocysteine + Precorrin 5 (R05181, EC 2.1.1.133). Catalysed by precorrin-4/cobalt-precorrin-4 C11-methyltransferase: cobM.
6) Precorrin 5 => Precorrin 6X. Reaction R05219. No gene is listed for this step.
7) Precorrin 6X => Precorrin 6Y. Precorrin 6Y + NADP+ <=> Precorrin 6X + NADPH + H+ (R05150, EC 1.3.1.54). Catalysed by precorrin-6A/cobalt-precorrin-6A reductase: DK63_727.
8) Precorrin 6Y => Precorrin 8X. 2 S-Adenosyl-L-methionine + Precorrin 6Y <=> 2 S-Adenosyl-L-homocysteine + Precorrin 8X + CO2 (R05149, EC 2.1.1.132). Catalysed by precorrin-6B C5,15-methyltransferase / cobalt-precorrin-6B C5,C15-methyltransferase: cbiT.
9) Precorrin 8X <=> Hydrogenobyrinate (R05177, EC 5.4.99.61). Catalysed by precorrin-8X/cobalt-precorrin-8 methylmutase: DK63_713.
10) Hydrogenobyrinate => Hydrogenobyrinate a,c diamide. Hydrogenobyrinate + 2 L-Glutamine + 2 ATP + 2 H2O <=> Hydrogenobyrinate a,c diamide + 2 Orthophosphate + 2 L-Glutamate + 2 ADP (R05224, EC 6.3.5.9). Catalysed by cobyrinic acid a,c-diamide synthase: cobB.
11) Hydrogenobyrinate a,c diamide => Cob(II)yrinate a,c diamide. Hydrogenobyrinate a,c diamide + Cobalt ion + ATP + H2O <=> Cob(II)yrinate a,c diamide + Orthophosphate + ADP + H+ (R05227, EC 6.6.1.2). Catalysed by cobaltochelatase CobN: cobN (DK63_733); cobaltochelatase CobS: cobS (DK63_1385); cobaltochelatase CobT: cobT (DK63_1384).

Cobalamin biosynthesis, cobyrinate a,c-diamide => cobalamin (module M00122, partly present):
1) Cob(II)yrinate a,c diamide => Adenosyl cobyrinate a,c diamide. 2 ATP + 2 Cob(II)yrinate a,c diamide + [Reduced NADPH---hemoprotein reductase] <=> 2 Triphosphate + 2 Adenosyl cobyrinate a,c diamide + [Oxidized NADPH---hemoprotein reductase] (R12184, EC 2.5.1.17). Catalysed by cob(I)alamin adenosyltransferase: DK63_1340; cob(I)alamin adenosyltransferase: cobO (DK63_732).
2) Adenosyl cobyrinate a,c diamide => Adenosyl cobyrinate hexaamide. Adenosyl cobyrinate a,c diamide + 4 L-Glutamine + 4 ATP + 4 H2O <=> Adenosyl cobyrinate hexaamide + 4 L-Glutamate + 4 Orthophosphate + 4 ADP (R05225, EC 6.3.5.10). Catalysed by adenosylcobyric acid synthase: cobQ (DK63_738).
3) Adenosyl cobyrinate hexaamide => Adenosyl cobinamide. ATP + Adenosyl cobyrinate hexaamide + (R)-1-Aminopropan-2-ol <=> ADP + Orthophosphate + Adenosyl cobinamide (R07302, EC 6.3.1.10). Catalysed by cobalamin biosynthesis protein CobC: DK63_721; adenosylcobinamide-phosphate synthase: cobD (DK63_719).
4) Adenosyl cobinamide => Adenosyl cobinamide phosphate. Adenosyl cobinamide + ATP <=> Adenosyl cobinamide phosphate + ADP (R05221, EC 2.7.1.156). Catalysed by adenosylcobinamide kinase / adenosylcobinamide-phosphate guanylyltransferase: cobP (DK63_735). Alternatively: Adenosyl cobinamide + GTP <=> Adenosyl cobinamide phosphate + GDP (R06558, EC 2.7.1.156). Catalysed by adenosylcobinamide kinase / adenosylcobinamide-phosphate guanylyltransferase: cobP.
- Alternative to steps 3-4: Adenosyl cobyrinate hexaamide => Adenosyl cobinamide phosphate. Adenosyl cobyrinate hexaamide + D-1-Aminopropan-2-ol O-phosphate + ATP <=> Adenosyl cobinamide phosphate + ADP + Orthophosphate (R06529, EC 6.3.1.10). Catalysed by cobalamin biosynthesis protein CobC: DK63_721; adenosylcobinamide-phosphate synthase: cobD.
5) Adenosyl cobinamide phosphate => Adenosine-GDP-cobinamide. Adenosyl cobinamide phosphate + GTP <=> Adenosine-GDP-cobinamide + Diphosphate (R05222, EC 2.7.7.62). Catalysed by adenosylcobinamide kinase / adenosylcobinamide-phosphate guanylyltransferase: cobP.
6) New starting compound: Dimethylbenzimidazole => N1-(5-Phospho-alpha-D-ribosyl)-5,6-dimethylbenzimidazole. Nicotinate D-ribonucleotide + Dimethylbenzimidazole <=> Nicotinate + N1-(5-Phospho-alpha-D-ribosyl)-5,6-dimethylbenzimidazole + H+ (R04148, EC 2.4.2.21). Catalysed by nicotinate-nucleotide--dimethylbenzimidazole phosphoribosyltransferase: cobT (DK63_314).
7) N1-(5-Phospho-alpha-D-ribosyl)-5,6-dimethylbenzimidazole => alpha-Ribazole. Reaction R04594. No gene is listed for this step.
8) Adenosine-GDP-cobinamide + alpha-Ribazole => Cobamide coenzyme. Cobamide coenzyme + GMP <=> Adenosine-GDP-cobinamide + alpha-Ribazole (R05223, EC 2.7.8.26). Catalysed by adenosylcobinamide-GDP ribazoletransferase: cobS (DK63_313).

Riboflavin biosynthesis, plants and bacteria, GTP => riboflavin/FMN/FAD (module M00125, partly present):
1) GTP => 2,5-Diamino-6-(5-phospho-D-ribosylamino)pyrimidin-4(3H)-one. GTP + 4 H2O <=> Formate + 2,5-Diamino-6-(5-phospho-D-ribosylamino)pyrimidin-4(3H)-one + 2 Orthophosphate (R00425, EC 3.5.4.25). Catalysed by 3,4-dihydroxy 2-butanone 4-phosphate synthase / GTP cyclohydrolase II: ribB (DK63_1985).
2) 2,5-Diamino-6-(5-phospho-D-ribosylamino)pyrimidin-4(3H)-one => 5-Amino-6-(5'-phosphoribosylamino)uracil. 2,5-Diamino-6-(5-phospho-D-ribosylamino)pyrimidin-4(3H)-one + H2O <=> 5-Amino-6-(5'-phosphoribosylamino)uracil + Ammonia (R03459, EC 3.5.4.26). Catalysed by diaminohydroxyphosphoribosylaminopyrimidine deaminase / 5-amino-6-(5-phosphoribosylamino)uracil reductase: ribD (DK63_220).
3) 5-Amino-6-(5'-phosphoribosylamino)uracil => 5-Amino-6-(5'-phospho-D-ribitylamino)uracil. 5-Amino-6-(5'-phospho-D-ribitylamino)uracil + NADP+ <=> 5-Amino-6-(5'-phosphoribosylamino)uracil + NADPH + H+ (R03458, EC 1.1.1.193). Catalysed by diaminohydroxyphosphoribosylaminopyrimidine deaminase / 5-amino-6-(5-phosphoribosylamino)uracil reductase: ribD.
4) 5-Amino-6-(5'-phospho-D-ribitylamino)uracil => 5-Amino-6-(1-D-ribitylamino)uracil. Reaction R07280. No gene is listed for this step.
